Path2Models BMID000000142463: Glutathione metabolism
Organism: Wolbachia endosymbiont of Drosophila simulans wHa
6 reactions and 5 genes.
The model assigns no subsystems; reactions are grouped by the KEGG pathway of their KEGG reaction, so a group may be only a fragment of its pathway. Arrows are two-way because the pipeline did not curate directions.

- CO(2) + 2-oxoglutarate + NADPH ⇌ NADP(+) + isocitrate(3-) in the intracellular. Isocitrate:NADP+ oxidoreductase (decarboxylating) (EC 1.1.1.42), encoded by wHa_06700. KEGG R00267.
- hexyl group + R-S-Glutathione ⇌ glutathione + RX in the intracellular. RX:glutathione R-transferase (EC 2.5.1.18), encoded by wHa_08840. KEGG R03522.
- H(+) + glutathione + ADP + phosphate ⇌ glycine + ATP + L-gamma-glutamyl-L-cysteinate(1-) in the intracellular. gamma-L-glutamyl-L-cysteine:glycine ligase (ADP-forming) (EC 6.3.2.3), encoded by wHa_05240. KEGG R00497.
- H(+) + L-gamma-glutamyl-L-cysteinate(1-) + ADP + phosphate ⇌ ATP + L-cysteine zwitterion + L-glutamate in the intracellular. L-glutamate:L-cysteine gamma-ligase (ADP-forming) (EC 6.3.2.2), encoded by wHa_09910. KEGG R00894.
- H2O + L-cysteinylglycine ⇌ glycine + L-cysteine zwitterion in the intracellular. L-cysteinylglycine dipeptidase (EC 3.4.11.1, 3.4.11.2, 3.4.11.23, 3.4.13.-, 3.4.13.18, 3.4.13.3), encoded by wHa_00390. KEGG R00899.
- H2O + R-S-Cysteinylglycine ⇌ S-alkyl-L-cysteine + glycine in the intracellular. R04951 (EC 3.4.11.1, 3.4.11.2, 3.4.11.23, 3.4.13.-), encoded by wHa_00390. KEGG R04951.